2702.467 (emmamglass/bacterialvaginosis_interactions): Valine, leucine and isoleucine degradation
Organism: Gardnerella vaginalis
4 reactions and 3 genes.
The model file names no subsystems; reactions are grouped by the subsystem or pathway that their identifiers have in BiGG, VMH, KEGG or MetaCyc, so a group may be only a fragment of its pathway.
Gene identifiers with a prefix, such as gvg:HMPREF0421_21230, appear to be sequence matches in KEGG and can belong to other species.

- Propionyl-CoA + ATP + H2CO3 → D-methylmalonyl-CoA + ADP + Phosphate + H+ in the cytosol. Propionyl-Coa Carboxylase (EC 6.4.1.3), encoded by gvg:HMPREF0421_21230 or gvh:HMPREF9231_0304.
- L-Valine + 2-Oxoglutarate ⇌ 3-Methyl-2-oxobutanoate + L-Glutamate in the cytosol. Valine Transaminase (EC 2.6.1.42, 2.6.1.6), encoded by gvg:HMPREF0421_20722.
- L-Isoleucine + 2-Oxoglutarate ⇌ 3MOP + L-Glutamate in the cytosol. Isoleucine Transaminase (EC 2.6.1.42), encoded by gvg:HMPREF0421_20722.
- L-Leucine + 2-Oxoglutarate ⇌ 4MOP + L-Glutamate in the cytosol. BRANCHED-CHAINAMINOTRANSFERLEU-RXN (EC 2.6.1.42, 2.6.1.6, 2.6.1.67), encoded by gvg:HMPREF0421_20722.

Genes: gvg:HMPREF0421_21230, gvh:HMPREF9231_0304, gvg:HMPREF0421_20722